chitin degradation III (Serratia) in an organism or community that the file does not name
Subsystem of BC (cumbof/muODE), a genome-scale metabolic model of an organism or community that the file does not name. It holds 8 reactions and 13 genes.

reaction | equation | compartment | EC | gene rule | PMID
chitobiose N-acetylglucosaminohydrolase | H2O + Chitobiose -> 2 N-Acetyl-D-glucosamine | cytosol | 3.2.1.52 | CP022412_2_1181 or CP022412_2_145 or CP022412_2_1625 or CP022412_2_1674 or CP022412_2_215 or CP022412_2_2203 or CP022412_2_2204 or CP022412_2_3214 or CP022412_2_3238 or CP022412_2_3247 or CP022412_2_3416 or CP022412_2_3419 or CP022412_2_3491 | -
beta-D-Galactosyl-1,4-beta-D-glucosylceramide N-acetylhexosaminohydrolase | H2O + GA2 -> LacCer + N-Acetyl-D-chondrosamine | cytosol | 3.2.1.52 | CP022412_2_1181 or CP022412_2_145 or CP022412_2_1625 or CP022412_2_1674 or CP022412_2_215 or CP022412_2_2203 or CP022412_2_2204 or CP022412_2_3214 or CP022412_2_3238 or CP022412_2_3247 or CP022412_2_3416 or CP022412_2_3419 or CP022412_2_3491 | -
Trihexosylceramide N-acetylhexosaminohydrolase | H2O + Globoside -> N-Acetyl-D-chondrosamine + Trihexosylceramide | cytosol | 3.2.1.52 | CP022412_2_1181 or CP022412_2_145 or CP022412_2_1625 or CP022412_2_1674 or CP022412_2_215 or CP022412_2_2203 or CP022412_2_2204 or CP022412_2_3214 or CP022412_2_3238 or CP022412_2_3247 or CP022412_2_3416 or CP022412_2_3419 or CP022412_2_3491 | -
N-Acetyl-D-galactosaminyl-(N-acetylneuraminyl)-D-galactosyl-D- glucosylceramide N-acetylhexosaminohydrolase | H2O + GM2 -> N-Acetyl-D-chondrosamine + GM3 | cytosol | 3.2.1.52 | CP022412_2_1181 or CP022412_2_145 or CP022412_2_1625 or CP022412_2_1674 or CP022412_2_215 or CP022412_2_2203 or CP022412_2_2204 or CP022412_2_3214 or CP022412_2_3238 or CP022412_2_3247 or CP022412_2_3416 or CP022412_2_3419 or CP022412_2_3491 | -
chitobiose N-acetylglucosaminohydrolase | H2O + Chitobiose -> 2 N-Acetyl-beta-D-glucosamine | cytosol | 3.2.1.52 | CP022412_2_1181 or CP022412_2_145 or CP022412_2_1625 or CP022412_2_1674 or CP022412_2_215 or CP022412_2_2203 or CP022412_2_2204 or CP022412_2_3214 or CP022412_2_3238 or CP022412_2_3247 or CP022412_2_3416 or CP022412_2_3419 or CP022412_2_3491 | -
beta-D-Galactosyl-1,4-beta-D-glucosylceramide N-acetylhexosaminohydrolase | H2O + GA2 -> LacCer + N-Acetyl-beta-D-galactosamine | cytosol | 3.2.1.52 | CP022412_2_1181 or CP022412_2_145 or CP022412_2_1625 or CP022412_2_1674 or CP022412_2_215 or CP022412_2_2203 or CP022412_2_2204 or CP022412_2_3214 or CP022412_2_3238 or CP022412_2_3247 or CP022412_2_3416 or CP022412_2_3419 or CP022412_2_3491 | -
Trihexosylceramide N-acetylhexosaminohydrolase | H2O + Globoside -> Trihexosylceramide + N-Acetyl-beta-D-galactosamine | cytosol | 3.2.1.52 | CP022412_2_1181 or CP022412_2_145 or CP022412_2_1625 or CP022412_2_1674 or CP022412_2_215 or CP022412_2_2203 or CP022412_2_2204 or CP022412_2_3214 or CP022412_2_3238 or CP022412_2_3247 or CP022412_2_3416 or CP022412_2_3419 or CP022412_2_3491 | -
N-Acetyl-D-galactosaminyl-(N-acetylneuraminyl)-D-galactosyl-D- glucosylceramide N-acetylhexosaminohydrolase | H2O + GM2 -> GM3 + N-Acetyl-beta-D-galactosamine | cytosol | 3.2.1.52 | CP022412_2_1181 or CP022412_2_145 or CP022412_2_1625 or CP022412_2_1674 or CP022412_2_215 or CP022412_2_2203 or CP022412_2_2204 or CP022412_2_3214 or CP022412_2_3238 or CP022412_2_3247 or CP022412_2_3416 or CP022412_2_3419 or CP022412_2_3491 | -

Genes: CP022412_2_1181, CP022412_2_145, CP022412_2_1625, CP022412_2_1674, CP022412_2_215, CP022412_2_2203, CP022412_2_2204, CP022412_2_3214, CP022412_2_3238, CP022412_2_3247, CP022412_2_3416, CP022412_2_3419, CP022412_2_3491